One subsystem of Path2Models BMID000000141851, a genome-scale metabolic model of Opitutus terrae (strain DSM 11246 / PB90-1): 25 reactions and 24 genes.
The model assigns no subsystems; reactions are grouped by the KEGG pathway of their KEGG reaction, so a group may be only a fragment of its pathway. Arrows are two-way because the pipeline did not curate directions.

reaction | equation | compartment | EC | gene rule | PMID
5,10-Methylenetetrahydrofolate:dUMP C-methyltransferase | (6R)-5,10-methylenetetrahydrofolate + dUMP <=> dTMP + dihydrofolate(2-) | intracellular | 2.1.1.45 | Oter_1327 | -
5,6,7,8-tetrahydrofolate:NAD+ oxidoreductase | H(+) + NADH(2-) + dihydrofolate(2-) <=> (6S)-5,6,7,8-tetrahydrofolate + NAD(+) | intracellular | 1.5.1.3 | Oter_2446 | -
dihydrofolate:NAD+ oxidoreductase | H(+) + NADH(2-) + folate <=> dihydrofolate(2-) + NAD(+) | intracellular | 1.5.1.3 | Oter_2446 | -
5,6,7,8-tetrahydrofolate:NADP+ oxidoreductase | H(+) + dihydrofolate(2-) + NADPH <=> NADP(+) + (6S)-5,6,7,8-tetrahydrofolate | intracellular | 1.5.1.3 | Oter_2446 or MetaCyc_GHBR_2497_MONOMER | -
dihydrofolate:NADP+ oxidoreductase | H(+) + NADPH + folate <=> dihydrofolate(2-) + NADP(+) | intracellular | 1.5.1.3 | Oter_2446 | -
5-methyltetrahydrofolate:NADP+ oxidoreductase | H(+) + (6R)-5,10-methylenetetrahydrofolate + NADPH <=> 5-methyltetrahydrofolate(2-) + NADP(+) | intracellular | 1.5.1.20, 1.7.99.5 | Oter_4187 or Oter_4335 | -
5-Methyltetrahydrofolate:L-homocysteine S-methyltransferase | L-methionine zwitterion + (6S)-5,6,7,8-tetrahydrofolate <=> homocysteine zwitterion + 5-methyltetrahydrofolate(2-) | intracellular | 2.1.1.13, 2.1.1.14 | Oter_4332 or Oter_4334 | -
5-methyltetrahydrofolate:NAD+ oxidoreductase | H(+) + NADH(2-) + (6R)-5,10-methylenetetrahydrofolate <=> 5-methyltetrahydrofolate(2-) + NAD(+) | intracellular | 1.5.1.20 | Oter_4187 or Oter_4335 or MetaCyc_GHBR_4403_MONOMER or MetaCyc_GHBR_4255_MONOMER | -
5-methyltetrahydrofolate:ferredoxin oxidoreductase | 2 H(+) + 2 reduced ferredoxin + (6R)-5,10-methylenetetrahydrofolate <=> 2 oxidized ferredoxin + 5-methyltetrahydrofolate(2-) | intracellular | 1.5.7.1 | Oter_4187 or Oter_4335 or MetaCyc_GHBR_4403_MONOMER | -
Trimethylsulfonium:tetrahydrofolate N-methyltransferase | H(+) + 5-methyltetrahydrofolate(2-) + dimethyl sulfide <=> trimethylsulfonium + (6S)-5,6,7,8-tetrahydrofolate | intracellular | 2.1.1.19 | - | -
10-Formyltetrahydrofolate:5'-phosphoribosylglycinamide formyltransferase | H(+) + N(2)-formyl-N(1)-(5-phospho-D-ribosyl)glycinamide(2-) + (6S)-5,6,7,8-tetrahydrofolate <=> 10-formyltetrahydrofolate(2-) + N(1)-(5-phospho-D-ribosyl)glycinamide(1-) | intracellular | 2.1.2.2 | Oter_1673 or Oter_1275 or Oter_3182 or MetaCyc_GHBR_1705_MONOMER | -
10-Formyltetrahydrofolate:5'-phosphoribosyl-5-amino-4-imidazolecarboxamide formyltransferase | 10-formyltetrahydrofolate(2-) + 5-amino-1-(5-phospho-D-ribosyl)imidazole-4-carboxamide(2-) <=> 5-formamido-1-(5-phospho-D-ribosyl)imidazole-4-carboxamide(2-) + (6S)-5,6,7,8-tetrahydrofolate | intracellular | 2.1.2.3 | Oter_3182 or Oter_1275 or Oter_1673 or MetaCyc_GHBR_3242_MONOMER | -
5,10-Methylenetetrahydrofolate:glycine hydroxymethyltransferase | (6R)-5,10-methylenetetrahydrofolate + H2O + glycine <=> L-serine + (6S)-5,6,7,8-tetrahydrofolate | intracellular | 2.1.2.1 | Oter_4027 or Oter_3364 or MetaCyc_GHBR_4094_MONOMER | -
S-aminomethyldihydrolipoylprotein:(6S)-tetrahydrofolate aminomethyltransferase (ammonia-forming) | NH4(+) + dihydrolipoylprotein + (6R)-5,10-methylenetetrahydrofolate <=> (6S)-5,6,7,8-tetrahydrofolate + S(8)-aminomethyldihydrolipoylprotein | intracellular | 2.1.2.10 | Oter_3364 or Oter_4027 | -
10-Formyltetrahydrofolate amidohydrolase | H2O + 10-formyltetrahydrofolate(2-) <=> H(+) + formate + (6S)-5,6,7,8-tetrahydrofolate | intracellular | 3.5.1.10 | Oter_0678 or MetaCyc_GHBR_686_MONOMER | -
Formate:tetrahydrofolate ligase (ADP-forming) | ATP + formate + (6S)-5,6,7,8-tetrahydrofolate <=> 10-formyltetrahydrofolate(2-) + ADP + phosphate | intracellular | 3.5.4.9, 6.3.4.3 | Oter_1275 or Oter_1673 or Oter_3182 or MetaCyc_GHBR_1305_MONOMER | -
5,10-Methenyltetrahydrofolate 5-hydrolase (decyclizing) | H2O + (6R)-5,10-methenyltetrahydrofolate <=> H(+) + 10-formyltetrahydrofolate(2-) | intracellular | 3.5.4.9, 6.3.4.3 | Oter_3793 or MetaCyc_GHBR_3859_MONOMER | -
10-Formyltetrahydrofolate:L-methionyl-tRNA N-formyltransferase | (6S)-5,6,7,8-tetrahydrofolate + N-formylmethionyl-tRNA(fMet) <=> 10-formyltetrahydrofolate(2-) + Met-tRNA(Met) | intracellular | 2.1.2.9 | Oter_1412 or Oter_2842 | -
R04326 | H2O + N(1)-(5-phospho-D-ribosyl)glycinamide(1-) + (6R)-5,10-methenyltetrahydrofolate <=> 2 H(+) + N(2)-formyl-N(1)-(5-phospho-D-ribosyl)glycinamide(2-) + (6S)-5,6,7,8-tetrahydrofolate | intracellular | 2.1.2.2 | Oter_1673 | -
5,6,7,8-tetrahydrofolate:NAD+ oxidoreductase | 2 H(+) + 2 NADH(2-) + folate <=> (6S)-5,6,7,8-tetrahydrofolate + 2 NAD(+) | intracellular | 1.5.1.3 | Oter_2446 | -
5,10-methylenetetrahydrofolate:NAD+ oxidoreductase | (6R)-5,10-methylenetetrahydrofolate + NAD(+) <=> NADH(2-) + (6R)-5,10-methenyltetrahydrofolate | intracellular | 1.5.1.15, 1.5.1.5 | Oter_3793 or MetaCyc_GHBR_3859_MONOMER | -
5,10-methylenetetrahydrofolate:NADP+ oxidoreductase | (6R)-5,10-methylenetetrahydrofolate + NADP(+) <=> (6R)-5,10-methenyltetrahydrofolate + NADPH | intracellular | 1.5.1.5 | Oter_3793 or MetaCyc_GHBR_3859_MONOMER | -
S-Aminomethyldihydrolipoylprotein:(6S)-tetrahydrofolate aminomethyltransferase (ammonia-forming) | H2O + (6R)-5,10-methenyltetrahydrofolate <=> H(+) + 5-Formyltetrahydrofolate | intracellular | 2.1.2.10 | Oter_3364 | -
5,6,7,8-tetrahydrofolate:NADP+ oxidoreductase | 2 H(+) + 2 NADPH + folate <=> 2 NADP(+) + (6S)-5,6,7,8-tetrahydrofolate | intracellular | 1.5.1.3 | Oter_2446 | -
5,10-Methylenetetrahydrofolate:D-alanine 2-hydroxymethyltransferase | D-alanine zwitterion + (6R)-5,10-methylenetetrahydrofolate + H2O <=> 2-methylserine zwitterion + (6S)-5,6,7,8-tetrahydrofolate | intracellular | 2.1.2.7 | Oter_3364 or Oter_4027 | -

Subsystem: One carbon pool by folate